Cardiolipin Biosynthesis CL(i-14:0/i-15:0/i-20:0/i-21:0) (SMP0062898, PW063857)

Organism: Homo sapiens
Category: Disease

Summary
Cardiolipin (CL) is an important component of the inner mitochondrial membrane where it constitutes about 20% of the total lipid composition. It is essential for the optimal function of numerous enzymes that are involved in mitochondrial energy metabolism. (Wikipedia) Cardiolipin biosynthesis occurs mainly in the mitochondria, but there also exists an alternative synthesis route for CDP-diacylglycerol that takes place in the endoplasmic reticulum. This second route may supplement this pathway. All membrane-localized enzymes are coloured dark green in the image. First, dihydroxyacetone phosphate (or glycerone phosphate) from glycolysis is used by the cytosolic enzyme glycerol-3-phosphate dehydrogenase [NAD(+)] to synthesize sn-glycerol 3-phosphate. Second, the mitochondrial outer membrane enzyme glycerol-3-phosphate acyltransferase esterifies an acyl-group to the sn-1 position of sn-glycerol 3-phosphate to form 1-acyl-sn-glycerol 3-phosphate (lysophosphatidic acid or LPA). Third, the enzyme 1-acyl-sn-glycerol-3-phosphate acyltransferase converts LPA into phosphatidic acid (PA or 1,2-diacyl-sn-glycerol 3-phosphate) by esterifying an acyl-group to the sn-2 position of the glycerol backbone. PA is then transferred to the inner mitochondrial membrane to continue cardiolipin synthesis. Fourth, magnesium-dependent phosphatidate cytidylyltransferase catalyzes the conversion of PA into CDP-diacylglycerol. Fifth, CDP-diacylglycerol--glycerol-3-phosphate 3-phosphatidyltransferase synthesizes phosphatidylglycerophosphate (PGP). Sixth, phosphatidylglycerophosphatase and protein-tyrosine phosphatase dephosphorylates PGP to form phosphatidylglycerol (PG). Last, cardiolipin synthase catalyzes the synthesis of cardiolipin by transferring a phosphatidyl group from a second CDP-diacylglycerol to PG. It requires a divalent metal cation cofactor. Newly synthesized cardiolipins undergo remodeling, a process carried out by the enzyme tafazzin. A mutated tafazzin gene disrupts this post-synthetic remodeling and causes Barth syndrome (BTHS), an X-linked human disease (PMID: 16973164). BTHS patients seem to lack acyl specificity and consequently, many potential cardiolipin species can exist (PMID: 16226238).

Reactions
1. NADH + Dihydroxyacetone phosphate + Hydrogen Ion => NAD + Glycerol 3-phosphate; enzyme: Glycerol-3-phosphate dehydrogenase [NAD(+)], cytoplasmic (GPD1)
2. Isotetradecanoyl-CoA + Glycerol 3-phosphate => Coenzyme A + LPA(i-14:0/0:0); enzyme: Glycerol-3-phosphate acyltransferase 1, mitochondrial (GPAM)
3. LPA(i-14:0/0:0) + Isopentadecanoyl-CoA => Coenzyme A + PA(i-14:0/i-15:0); enzyme: 1-acyl-sn-glycerol-3-phosphate acyltransferase epsilon (AGPAT5)
4. Cytidine triphosphate + PA(i-14:0/i-15:0) => CDP-DG(i-14:0/i-15:0) + Pyrophosphate; enzyme: Phosphatidate cytidylyltransferase 2 (CDS2); EC 2.7.7.41
5. CDP-DG(i-14:0/i-15:0) + Glycerol 3-phosphate => PGP(i-14:0/i-15:0) + Cytidine monophosphate; enzyme: CDP-diacylglycerol--glycerol-3-phosphate 3-phosphatidyltransferase, mitochondrial (PGS1); EC 2.7.8.5
6. PGP(i-14:0/i-15:0) + Water => PG(i-14:0/i-15:0) + Phosphate; enzyme: Phosphatidylglycerophosphatase and protein-tyrosine phosphatase 1 (PTPMT1)
7. CDP-DG(i-20:0/i-21:0) + PG(i-14:0/i-15:0) => Cytidine monophosphate + CL(i-14:0/i-15:0/i-20:0/i-21:0); enzyme: Cardiolipin synthase (CRLS1)

Linked pathways
Glycolysis via Dihydroxyacetone phosphate

Proteins
Phosphatidate cytidylyltransferase 2 (CDS2, O95674); Cardiolipin synthase (CRLS1, Q9UJA2); CDP-diacylglycerol--glycerol-3-phosphate 3-phosphatidyltransferase, mitochondrial (PGS1, Q32NB8); Glycerol-3-phosphate acyltransferase 1, mitochondrial (GPAM, Q9HCL2); Glycerol-3-phosphate dehydrogenase [NAD(+)], cytoplasmic (GPD1, P21695); Phosphatidylglycerophosphatase and protein-tyrosine phosphatase 1 (PTPMT1, Q8WUK0); 1-acyl-sn-glycerol-3-phosphate acyltransferase epsilon (AGPAT5, Q9NUQ2)

Metabolites
CDP-DG(i-14:0/i-15:0); CDP-DG(i-20:0/i-21:0); CL(i-14:0/i-15:0/i-20:0/i-21:0); Coenzyme A; Cytidine monophosphate; Cytidine triphosphate; Dihydroxyacetone phosphate; Glycerol 3-phosphate; Hydrogen Ion; Isopentadecanoyl-CoA; Isotetradecanoyl-CoA; LPA(i-14:0/0:0); NAD; NADH; PA(i-14:0/i-15:0); PG(i-14:0/i-15:0); PGP(i-14:0/i-15:0); Phosphate; Pyrophosphate; Water

References
PMID 16678169, PMID 21173190, PMID 22409430, PMID 18238778, PMID 16460752, PMID 24549054, PMID 7772607, PMID 14702039, PMID 17974005